Biosynthesis of cofactors - Terriglobus saanensis
KEGG pathway tsa01240
Organism: Terriglobus saanensis (Prokaryotes > Bacteria > Acidobacteriota > Terriglobus)
Derived from the reference map by orthology, which does not show that the pathway is active here.
Class: Pathway map

[Pyrimidine ribonucleotide biosynthesis, UMP => UDP/UTP,CDP/CTP (module M00052, complete in this genome)]
Step 1: UMP <=> UDP. ATP + UMP <=> ADP + UDP (R00158, EC 2.7.4.22). Catalysed by uridylate kinase: AciPR4_3045.
Step 2: UDP <=> UTP. ATP + UDP <=> ADP + UTP (R00156, EC 2.7.4.6). Catalysed by nucleoside-diphosphate kinase: AciPR4_3150.
Step 3: UTP => CTP. ATP + UTP + Ammonia <=> ADP + Orthophosphate + CTP (R00571, EC 6.3.4.2). Catalysed by CTP synthase: AciPR4_3298. Alternatively: ATP + UTP + L-Glutamine + H2O <=> ADP + Orthophosphate + CTP + L-Glutamate (R00573, EC 6.3.4.2). Catalysed by CTP synthase: AciPR4_3298.
Step 4: CTP <=> CDP. ATP + CDP <=> ADP + CTP (R00570, EC 2.7.4.6). Catalysed by nucleoside-diphosphate kinase: AciPR4_3150.

[Pantothenate biosynthesis, valine/L-aspartate => pantothenate (module M00119, complete in this genome)]
Step 1: L-Valine <=> 3-Methyl-2-oxobutanoic acid. L-Valine + 2-Oxoglutarate <=> 3-Methyl-2-oxobutanoic acid + L-Glutamate (R01214, EC 2.6.1.42). Catalysed by branched-chain amino acid aminotransferase: AciPR4_3164.
Step 2: 3-Methyl-2-oxobutanoic acid => 2-Dehydropantoate. 5,10-Methylenetetrahydrofolate + 3-Methyl-2-oxobutanoic acid + H2O <=> Tetrahydrofolate + 2-Dehydropantoate (R01226, EC 2.1.2.11). Catalysed by 3-methyl-2-oxobutanoate hydroxymethyltransferase: AciPR4_0216.
Step 3: 2-Dehydropantoate => (R)-Pantoate. (R)-Pantoate + NADP+ <=> 2-Dehydropantoate + NADPH + H+ (R02472, EC 1.1.1.169). Catalysed by 2-dehydropantoate 2-reductase: AciPR4_4211.
Step 4: New starting compound: L-Aspartate => beta-Alanine. L-Aspartate <=> beta-Alanine + CO2 (R00489, EC 4.1.1.11). Catalysed by aspartate 1-decarboxylase: AciPR4_0219.
Step 5: (R)-Pantoate + beta-Alanine => Pantothenate. ATP + (R)-Pantoate + beta-Alanine <=> AMP + Diphosphate + Pantothenate (R02473, EC 6.3.2.1). Catalysed by pantoate--beta-alanine ligase: AciPR4_0217.

[Coenzyme A biosynthesis, pantothenate => CoA (module M00120, complete in this genome)]
Step 1: Pantothenate => D-4'-Phosphopantothenate. ATP + Pantothenate <=> ADP + D-4'-Phosphopantothenate (R03018, EC 2.7.1.33). Catalysed by type III pantothenate kinase: AciPR4_0522.
Step 2: D-4'-Phosphopantothenate => (R)-4'-Phosphopantothenoyl-L-cysteine. CTP + D-4'-Phosphopantothenate + L-Cysteine <=> CMP + Diphosphate + (R)-4'-Phosphopantothenoyl-L-cysteine (R04231, EC 6.3.2.5). Catalysed by phosphopantothenoylcysteine decarboxylase / phosphopantothenate---cysteine ligase: AciPR4_0218.
Step 3: (R)-4'-Phosphopantothenoyl-L-cysteine => Pantetheine 4'-phosphate. (R)-4'-Phosphopantothenoyl-L-cysteine <=> Pantetheine 4'-phosphate + CO2 (R03269, EC 4.1.1.36). Catalysed by phosphopantothenoylcysteine decarboxylase / phosphopantothenate---cysteine ligase: AciPR4_0218.
Step 4: Pantetheine 4'-phosphate => Dephospho-CoA. ATP + Pantetheine 4'-phosphate <=> Diphosphate + Dephospho-CoA (R03035, EC 2.7.7.3). Catalysed by pantetheine-phosphate adenylyltransferase: AciPR4_0698.
Step 5: Dephospho-CoA => CoA. ATP + Dephospho-CoA <=> ADP + CoA (R00130, EC 2.7.1.24). Catalysed by dephospho-CoA kinase: AciPR4_0502.

[Adenine ribonucleotide biosynthesis, IMP => ADP,ATP (module M00049, complete in this genome)]
Step 1: IMP => N6-(1,2-Dicarboxyethyl)-AMP. GTP + IMP + L-Aspartate <=> GDP + Orthophosphate + N6-(1,2-Dicarboxyethyl)-AMP (R01135, EC 6.3.4.4). Catalysed by adenylosuccinate synthase: AciPR4_3428.
Step 2: N6-(1,2-Dicarboxyethyl)-AMP => AMP. N6-(1,2-Dicarboxyethyl)-AMP <=> Fumarate + AMP (R01083, EC 4.3.2.2). Catalysed by adenylosuccinate lyase: AciPR4_1782.
Step 3: AMP => ADP. ATP + AMP <=> 2 ADP (R00127, EC 2.7.4.3). Catalysed by adenylate kinase: AciPR4_3215.
Step 4: ADP => ATP. ATP + NDP <=> ADP + Nucleoside triphosphate (R00331, EC 2.7.4.6). Catalysed by nucleoside-diphosphate kinase: AciPR4_3150.

[Lipoic acid biosynthesis, plants and bacteria, octanoyl-ACP => dihydrolipoyl-E2/H (module M00881, complete in this genome)]
Step 1: Octanoyl-[acp] => [Lipoyl-carrier protein E2]-N6-octanoyl-L-lysine. Reaction R12427. No gene is listed for this step.
Step 2: [Lipoyl-carrier protein E2]-N6-octanoyl-L-lysine => Enzyme N6-(dihydrolipoyl)lysine. [Lipoyl-carrier protein E2]-N6-octanoyl-L-lysine + [Fe-S] cluster scaffold protein carrying a [4Fe-4S]2+ cluster + 2 S-Adenosyl-L-methionine + 2 Reduced [2Fe-2S] ferredoxin + 8 H+ <=> Enzyme N6-(dihydrolipoyl)lysine + [Fe-S] cluster scaffold protein + 2 Hydrogen sulfide + 4 Fe2+ + 2 L-Methionine + 2 5'-Deoxyadenosine + 2 Oxidized [2Fe-2S] ferredoxin (R12423, EC 2.8.1.8). Catalysed by lipoyl synthase: AciPR4_3978.
Step 3: From the substrate of step 1: Octanoyl-[acp] => [Glycine cleavage system H]-N6-octanoyl-L-lysine. Reaction R12428. No gene is listed for this step.
Step 4: [Glycine cleavage system H]-N6-octanoyl-L-lysine => Dihydrolipoylprotein. [Glycine cleavage system H]-N6-octanoyl-L-lysine + [Fe-S] cluster scaffold protein carrying a [4Fe-4S]2+ cluster + 2 S-Adenosyl-L-methionine + 2 Reduced [2Fe-2S] ferredoxin + 8 H+ <=> Dihydrolipoylprotein + [Fe-S] cluster scaffold protein + 2 Hydrogen sulfide + 4 Fe2+ + 2 L-Methionine + 2 5'-Deoxyadenosine + 2 Oxidized [2Fe-2S] ferredoxin (R12424, EC 2.8.1.8). Catalysed by lipoyl synthase: AciPR4_3978.

[Heme biosynthesis, plants and bacteria, glutamate => heme (module M00121, partly present)]
Step 1: L-Glutamate => L-Glutamyl-tRNA(Glu). tRNA(Glu) + L-Glutamate + ATP <=> L-Glutamyl-tRNA(Glu) + Diphosphate + AMP (R05578, EC 6.1.1.17). Catalysed by glutamyl-tRNA synthetase: AciPR4_0669.
Step 2: L-Glutamyl-tRNA(Glu) => (S)-4-Amino-5-oxopentanoate. L-Glutamyl-tRNA(Glu) + NADPH + H+ <=> (S)-4-Amino-5-oxopentanoate + tRNA(Glu) + NADP+ (R04109, EC 1.2.1.70). Catalysed by glutamyl-tRNA reductase: AciPR4_1112.
Step 3: (S)-4-Amino-5-oxopentanoate => 5-Aminolevulinate. 5-Aminolevulinate <=> (S)-4-Amino-5-oxopentanoate (R02272, EC 5.4.3.8). Catalysed by glutamate-1-semialdehyde 2,1-aminomutase: AciPR4_0506.
Step 4: 5-Aminolevulinate => Porphobilinogen. 2 5-Aminolevulinate <=> Porphobilinogen + 2 H2O (R00036, EC 4.2.1.24). Catalysed by porphobilinogen synthase: AciPR4_0007.
Step 5: Porphobilinogen => Hydroxymethylbilane. 4 Porphobilinogen + H2O <=> Hydroxymethylbilane + 4 Ammonia (R00084, EC 2.5.1.61). Catalysed by hydroxymethylbilane synthase: AciPR4_1113.
Step 6: Hydroxymethylbilane => Uroporphyrinogen III. Hydroxymethylbilane <=> Uroporphyrinogen III + H2O (R03165, EC 4.2.1.75). Catalysed by uroporphyrinogen-III synthase: AciPR4_1114.
Step 7: Uroporphyrinogen III => Coproporphyrinogen III. Uroporphyrinogen III <=> Coproporphyrinogen III + 4 CO2 (R03197, EC 4.1.1.37). Catalysed by uroporphyrinogen decarboxylase: AciPR4_3786.
Step 8: Coproporphyrinogen III => Protoporphyrinogen IX. Reaction R03220 or R06895. No gene is listed for this step.
Step 9: Protoporphyrinogen IX => Protoporphyrin. Protoporphyrinogen IX + 3 Oxygen <=> Protoporphyrin + 3 Hydrogen peroxide (R03222, EC 1.3.3.4). Catalysed by protoporphyrinogen/coproporphyrinogen III oxidase: AciPR4_3784.
Step 10: Protoporphyrin => Heme. Protoporphyrin + Fe2+ <=> Heme + 2 H+ (R00310, EC 4.98.1.1). Catalysed by protoporphyrin/coproporphyrin ferrochelatase: AciPR4_3785.

[Riboflavin biosynthesis, plants and bacteria, GTP => riboflavin/FMN/FAD (module M00125, partly present)]
Step 1: GTP => 2,5-Diamino-6-(5-phospho-D-ribosylamino)pyrimidin-4(3H)-one. GTP + 4 H2O <=> Formate + 2,5-Diamino-6-(5-phospho-D-ribosylamino)pyrimidin-4(3H)-one + 2 Orthophosphate (R00425, EC 3.5.4.25). Catalysed by GTP cyclohydrolase II: AciPR4_2449, AciPR4_2622; 3,4-dihydroxy 2-butanone 4-phosphate synthase / GTP cyclohydrolase II: AciPR4_1968, AciPR4_2614.
Step 2: 2,5-Diamino-6-(5-phospho-D-ribosylamino)pyrimidin-4(3H)-one => 5-Amino-6-(5'-phosphoribosylamino)uracil. 2,5-Diamino-6-(5-phospho-D-ribosylamino)pyrimidin-4(3H)-one + H2O <=> 5-Amino-6-(5'-phosphoribosylamino)uracil + Ammonia (R03459, EC 3.5.4.26). Catalysed by diaminohydroxyphosphoribosylaminopyrimidine deaminase / 5-amino-6-(5-phosphoribosylamino)uracil reductase: AciPR4_3142.
Step 3: 5-Amino-6-(5'-phosphoribosylamino)uracil => 5-Amino-6-(5'-phospho-D-ribitylamino)uracil. 5-Amino-6-(5'-phospho-D-ribitylamino)uracil + NADP+ <=> 5-Amino-6-(5'-phosphoribosylamino)uracil + NADPH + H+ (R03458, EC 1.1.1.193). Catalysed by diaminohydroxyphosphoribosylaminopyrimidine deaminase / 5-amino-6-(5-phosphoribosylamino)uracil reductase: AciPR4_3142.
Step 4: 5-Amino-6-(5'-phospho-D-ribitylamino)uracil => 5-Amino-6-(1-D-ribitylamino)uracil. Reaction R07280. No gene is listed for this step.
Step 5: New starting compound: D-Ribulose 5-phosphate => L-3,4-Dihydroxybutan-2-one 4-phosphate. D-Ribulose 5-phosphate <=> L-3,4-Dihydroxybutan-2-one 4-phosphate + Formate (R07281, EC 4.1.99.12). Catalysed by 3,4-dihydroxy 2-butanone 4-phosphate synthase / GTP cyclohydrolase II: AciPR4_1968, AciPR4_2614.
Step 6: 5-Amino-6-(1-D-ribitylamino)uracil + L-3,4-Dihydroxybutan-2-one 4-phosphate => 6,7-Dimethyl-8-(D-ribityl)lumazine. 5-Amino-6-(1-D-ribitylamino)uracil + L-3,4-Dihydroxybutan-2-one 4-phosphate <=> 6,7-Dimethyl-8-(D-ribityl)lumazine + 2 H2O + Orthophosphate (R04457, EC 2.5.1.78). Catalysed by 6,7-dimethyl-8-ribityllumazine synthase: AciPR4_0557.
Step 7: 6,7-Dimethyl-8-(D-ribityl)lumazine => Riboflavin. 2 6,7-Dimethyl-8-(D-ribityl)lumazine <=> Riboflavin + 5-Amino-6-(1-D-ribitylamino)uracil (R00066, EC 2.5.1.9). Catalysed by riboflavin synthase: AciPR4_3143.
Step 8: Riboflavin => FMN. ATP + Riboflavin <=> ADP + FMN (R00549, EC 2.7.1.26). Catalysed by riboflavin kinase / FMN adenylyltransferase: AciPR4_0706.
Step 9: FMN => FAD. ATP + FMN <=> Diphosphate + FAD (R00161, EC 2.7.7.2). Catalysed by riboflavin kinase / FMN adenylyltransferase: AciPR4_0706.

[Pimeloyl-ACP biosynthesis, BioC-BioH pathway, malonyl-ACP => pimeloyl-ACP (module M00572, partly present)]
Step 1: Malonyl-[acyl-carrier protein] => Malonyl-[acp] methyl ester. Reaction R09543. No gene is listed for this step.
Step 2: Malonyl-[acp] methyl ester => 3-Ketoglutaryl-[acp] methyl ester. Malonyl-[acp] methyl ester + Malonyl-[acyl-carrier protein] <=> 3-Ketoglutaryl-[acp] methyl ester + CO2 + Acyl-carrier protein (R10115, EC 2.3.1.179). Catalysed by 3-oxoacyl-[acyl-carrier-protein] synthase II: AciPR4_0288, AciPR4_2110.
Step 3: 3-Ketoglutaryl-[acp] methyl ester => 3-Hydroxyglutaryl-[acp] methyl ester. 3-Ketoglutaryl-[acp] methyl ester + NADPH + H+ <=> 3-Hydroxyglutaryl-[acp] methyl ester + NADP+ (R10116, EC 1.1.1.100). Catalysed by 3-oxoacyl-[acyl-carrier protein] reductase: AciPR4_0400, AciPR4_0689, AciPR4_3005, AciPR4_3686, AciPR4_3938, AciPR4_4140.
Step 4: 3-Hydroxyglutaryl-[acp] methyl ester => Enoylglutaryl-[acp] methyl ester. 3-Hydroxyglutaryl-[acp] methyl ester <=> Enoylglutaryl-[acp] methyl ester + H2O (R10117, EC 4.2.1.59). Catalysed by 3-hydroxyacyl-[acyl-carrier-protein] dehydratase: AciPR4_3684.
Step 5: Enoylglutaryl-[acp] methyl ester => Glutaryl-[acp] methyl ester. Enoylglutaryl-[acp] methyl ester + NADPH + H+ <=> Glutaryl-[acp] methyl ester + NADP+ (R10118, EC 1.3.1.10). Catalysed by enoyl-[acyl-carrier protein] reductase I: AciPR4_0933.
Step 6: Glutaryl-[acp] methyl ester => 3-Ketopimeloyl-[acp] methyl ester. Glutaryl-[acp] methyl ester + Malonyl-[acyl-carrier protein] <=> 3-Ketopimeloyl-[acp] methyl ester + CO2 + Acyl-carrier protein (R10119, EC 2.3.1.179). Catalysed by 3-oxoacyl-[acyl-carrier-protein] synthase II: AciPR4_0288, AciPR4_2110.
Step 7: 3-Ketopimeloyl-[acp] methyl ester => 3-Hydroxypimeloyl-[acp] methyl ester. 3-Ketopimeloyl-[acp] methyl ester + NADPH + H+ <=> 3-Hydroxypimeloyl-[acp] methyl ester + NADP+ (R10120, EC 1.1.1.100). Catalysed by 3-oxoacyl-[acyl-carrier protein] reductase: AciPR4_0400, AciPR4_0689, AciPR4_3005, AciPR4_3686, AciPR4_3938, AciPR4_4140.
Step 8: 3-Hydroxypimeloyl-[acp] methyl ester => Enoylpimeloyl-[acp] methyl ester. 3-Hydroxypimeloyl-[acp] methyl ester <=> Enoylpimeloyl-[acp] methyl ester + H2O (R10121, EC 4.2.1.59). Catalysed by 3-hydroxyacyl-[acyl-carrier-protein] dehydratase: AciPR4_3684.
Step 9: Enoylpimeloyl-[acp] methyl ester => Pimeloyl-[acyl-carrier protein] methyl ester. Enoylpimeloyl-[acp] methyl ester + NADPH + H+ <=> Pimeloyl-[acyl-carrier protein] methyl ester + NADP+ (R10122, EC 1.3.1.10). Catalysed by enoyl-[acyl-carrier protein] reductase I: AciPR4_0933.
Step 10: Pimeloyl-[acyl-carrier protein] methyl ester => Pimeloyl-[acyl-carrier protein]. Reaction R09725. No gene is listed for this step.

[Heme biosynthesis, bacteria, glutamyl-tRNA => coproporphyrin III => heme (module M00926, partly present)]
Step 1: L-Glutamyl-tRNA(Glu) => (S)-4-Amino-5-oxopentanoate. Reaction R04109 (AciPR4_1112), as in step 2 of module M00121.
Step 2: (S)-4-Amino-5-oxopentanoate => 5-Aminolevulinate. Reaction R02272 (AciPR4_0506), as in step 3 of module M00121.
Step 3: 5-Aminolevulinate => Porphobilinogen. Reaction R00036 (AciPR4_0007), as in step 4 of module M00121.
Step 4: Porphobilinogen => Hydroxymethylbilane. Reaction R00084 (AciPR4_1113), as in step 5 of module M00121.
Step 5: Hydroxymethylbilane => Uroporphyrinogen III. Reaction R03165 (AciPR4_1114), as in step 6 of module M00121.
Step 6: Uroporphyrinogen III => Coproporphyrinogen III. Reaction R03197 (AciPR4_3786), as in step 7 of module M00121.
Step 7: Coproporphyrinogen III => Coproporphyrin III. Coproporphyrinogen III + 3 Oxygen <=> Coproporphyrin III + 3 Hydrogen peroxide (R04178, EC 1.3.3.15). Catalysed by protoporphyrinogen/coproporphyrinogen III oxidase: AciPR4_3784.
Step 8: Coproporphyrin III => Fe-coproporphyrin III. Fe-coproporphyrin III + 2 H+ <=> Coproporphyrin III + Fe2+ (R11329, EC 4.99.1.9). Catalysed by protoporphyrin/coproporphyrin ferrochelatase: AciPR4_3785.
Step 9: Fe-coproporphyrin III => Heme. Reaction R11522. No gene is listed for this step.

[Siroheme biosynthesis, glutamyl-tRNA => siroheme (module M00846, partly present)]
Step 1: L-Glutamyl-tRNA(Glu) => (S)-4-Amino-5-oxopentanoate. Reaction R04109 (AciPR4_1112), as in step 2 of module M00121.
Step 2: (S)-4-Amino-5-oxopentanoate => 5-Aminolevulinate. Reaction R02272 (AciPR4_0506), as in step 3 of module M00121.
Step 3: 5-Aminolevulinate => Porphobilinogen. Reaction R00036 (AciPR4_0007), as in step 4 of module M00121.
Step 4: Porphobilinogen => Hydroxymethylbilane. Reaction R00084 (AciPR4_1113), as in step 5 of module M00121.
Step 5: Hydroxymethylbilane => Uroporphyrinogen III. Reaction R03165 (AciPR4_1114), as in step 6 of module M00121.
Step 6: Uroporphyrinogen III => Precorrin 2. 2 S-Adenosyl-L-methionine + Uroporphyrinogen III <=> 2 S-Adenosyl-L-homocysteine + Precorrin 2 (R03194, EC 2.1.1.107). Catalysed by uroporphyrin-III C-methyltransferase: AciPR4_1678.
Step 7: Precorrin 2 => Sirohydrochlorin. Precorrin 2 + NAD+ <=> Sirohydrochlorin + NADH + H+ (R03947, EC 1.3.1.76). Catalysed by precorrin-2 dehydrogenase: AciPR4_1677.
Step 8: Sirohydrochlorin => Siroheme. Reaction R02864. No gene is listed for this step.

[De novo pyrimidine biosynthesis, glutamine (+ PRPP) => UMP (module M00051, partly present)]
Step 1: L-Glutamine => Carbamoyl phosphate. 2 ATP + L-Glutamine + HCO3- + H2O <=> 2 ADP + Orthophosphate + L-Glutamate + Carbamoyl phosphate (R00575, EC 6.3.5.5). Catalysed by carbamoyl-phosphate synthase large subunit: AciPR4_2004; carbamoyl-phosphate synthase small subunit: AciPR4_2005.
Step 2: Carbamoyl phosphate => N-Carbamoyl-L-aspartate. Carbamoyl phosphate + L-Aspartate <=> Orthophosphate + N-Carbamoyl-L-aspartate (R01397, EC 2.1.3.2). Catalysed by aspartate carbamoyltransferase catalytic subunit: AciPR4_0276.
Step 3: N-Carbamoyl-L-aspartate => (S)-Dihydroorotate. (S)-Dihydroorotate + H2O <=> N-Carbamoyl-L-aspartate (R01993, EC 3.5.2.3). Catalysed by dihydroorotase: AciPR4_0275, AciPR4_0829.
Step 4: (S)-Dihydroorotate => Orotate. (S)-Dihydroorotate + NAD+ <=> Orotate + H+ + NADH (R01869, EC 1.3.1.14). Catalysed by dihydroorotate dehydrogenase (NAD+) catalytic subunit: AciPR4_0952.
Step 5: Orotate + 5-Phospho-alpha-D-ribose 1-diphosphate => Orotidine 5'-phosphate. Orotidine 5'-phosphate + Diphosphate <=> Orotate + 5-Phospho-alpha-D-ribose 1-diphosphate (R01870, EC 2.4.2.10). Catalysed by orotate phosphoribosyltransferase: AciPR4_1771.
Step 6: Orotidine 5'-phosphate => UMP. Orotidine 5'-phosphate <=> UMP + CO2 (R00965, EC 4.1.1.23). Catalysed by orotidine-5'-phosphate decarboxylase: AciPR4_1944.

[Thiamine biosynthesis, prokaryotes, AIR (+ DXP/glycine) => TMP/TPP (module M00895, partly present)]
Step 1: Sulfur-carrier protein => Adenylyl-[sulfur-carrier protein]. Reaction R07459. No gene is listed for this step.
Step 2: Adenylyl-[sulfur-carrier protein] => Thiocarboxy-[sulfur-carrier protein]. Reaction R07461. No gene is listed for this step.
Step 3: New starting compound: Glycine => Iminoglycine. Glycine + Oxygen <=> Iminoglycine + Hydrogen peroxide (R07463, EC 1.4.3.19). Catalysed by glycine oxidase: AciPR4_2992.
Step 4: 1-Deoxy-D-xylulose 5-phosphate + Iminoglycine + Thiocarboxy-[sulfur-carrier protein] => 2-[(2R,5Z)-2-Carboxy-4-methylthiazol-5(2H)-ylidene]ethyl phosphate. 1-Deoxy-D-xylulose 5-phosphate + Iminoglycine + Thiocarboxy-[sulfur-carrier protein] <=> 2-[(2R,5Z)-2-Carboxy-4-methylthiazol-5(2H)-ylidene]ethyl phosphate + Sulfur-carrier protein + 2 H2O (R10247, EC 2.8.1.10). Catalysed by thiazole synthase: AciPR4_2470.
Step 5: 2-[(2R,5Z)-2-Carboxy-4-methylthiazol-5(2H)-ylidene]ethyl phosphate => 2-(2-Carboxy-4-methylthiazol-5-yl)ethyl phosphate. Reaction R09977. No gene is listed for this step.
Step 6: New starting compound: Aminoimidazole ribotide => 4-Amino-2-methyl-5-(phosphooxymethyl)pyrimidine. Aminoimidazole ribotide + S-Adenosyl-L-methionine <=> 4-Amino-2-methyl-5-(phosphooxymethyl)pyrimidine + 5'-Deoxyadenosine + L-Methionine + Formate + CO (R03472, EC 4.1.99.17). Catalysed by phosphomethylpyrimidine synthase: AciPR4_1764.
Step 7: 4-Amino-2-methyl-5-(phosphooxymethyl)pyrimidine => 4-Amino-5-hydroxymethyl-2-methylpyrimidine diphosphate. ATP + 4-Amino-2-methyl-5-(phosphooxymethyl)pyrimidine <=> ADP + 4-Amino-5-hydroxymethyl-2-methylpyrimidine diphosphate (R04509, EC 2.7.4.7). Catalysed by hydroxymethylpyrimidine/phosphomethylpyrimidine kinase: AciPR4_1946.
Step 8: 4-Amino-5-hydroxymethyl-2-methylpyrimidine diphosphate + 2-(2-Carboxy-4-methylthiazol-5-yl)ethyl phosphate => Thiamin monophosphate. 4-Amino-5-hydroxymethyl-2-methylpyrimidine diphosphate + 2-(2-Carboxy-4-methylthiazol-5-yl)ethyl phosphate <=> Thiamin monophosphate + Diphosphate + CO2 (R10712, EC 2.5.1.3). Catalysed by thiamine-phosphate pyrophosphorylase: AciPR4_2038.
Step 9: Thiamin monophosphate => Thiamin diphosphate. ATP + Thiamin monophosphate <=> ADP + Thiamin diphosphate (R00617, EC 2.7.4.16). Catalysed by thiamine-monophosphate kinase: AciPR4_3457.

[Ascorbate biosynthesis, animals, glucose-1P => ascorbate (module M00129, partly present)]
Step 1: D-Glucose 1-phosphate => UDP-glucose. UTP + D-Glucose 1-phosphate <=> Diphosphate + UDP-glucose (R00289, EC 2.7.7.9). Catalysed by UTP--glucose-1-phosphate uridylyltransferase: AciPR4_0539.
Step 2: UDP-glucose => UDP-glucuronate. UDP-glucose + H2O + 2 NAD+ <=> UDP-glucuronate + 2 NADH + 2 H+ (R00286, EC 1.1.1.22). Catalysed by UDPglucose 6-dehydrogenase: AciPR4_2176.
Step 3: UDP-glucuronate => beta-D-Glucuronoside. Reaction R01383. No gene is listed for this step.
Step 4: beta-D-Glucuronoside => D-Glucuronate. H2O + beta-D-Glucuronoside <=> D-Glucuronate + Alcohol (R01478, EC 3.2.1.31). Catalysed by beta-glucuronidase: AciPR4_3511.
Step 5: D-Glucuronate => L-Gulonate. L-Gulonate + NADP+ <=> D-Glucuronate + NADPH + H+ (R01481, EC 1.1.1.2). Catalysed by alcohol dehydrogenase (NADP+): AciPR4_0028.
Step 6: L-Gulonate => L-Gulono-1,4-lactone. Reaction R02933. No gene is listed for this step.
Step 7: L-Gulono-1,4-lactone => Ascorbate. Reaction R03184 then R00647 or R10053. No gene is listed for this step.

[NAD biosynthesis, aspartate => quinolinate => NAD (module M00115, partly present)]
Step 1: L-Aspartate => Iminoaspartate. L-Aspartate + Oxygen <=> Iminoaspartate + Hydrogen peroxide (R00481, EC 1.4.3.16). Catalysed by L-aspartate oxidase: AciPR4_4254.
Step 2: Iminoaspartate => Quinolinate. Reaction R04292. No gene is listed for this step.
Step 3: Quinolinate => Nicotinate D-ribonucleotide. Nicotinate D-ribonucleotide + Diphosphate + CO2 <=> Quinolinate + 5-Phospho-alpha-D-ribose 1-diphosphate (R03348, EC 2.4.2.19). Catalysed by nicotinate-nucleotide pyrophosphorylase (carboxylating): AciPR4_0524, AciPR4_4253.
Step 4: Nicotinate D-ribonucleotide => Deamino-NAD+. ATP + Nicotinate D-ribonucleotide <=> Diphosphate + Deamino-NAD+ (R03005, EC 2.7.7.18). Catalysed by nicotinate-nucleotide adenylyltransferase: AciPR4_4096.
Step 5: Deamino-NAD+ => NAD+. ATP + Deamino-NAD+ + L-Glutamine + H2O <=> AMP + Diphosphate + NAD+ + L-Glutamate (R00257, EC 6.3.5.1). Catalysed by NAD+ synthase (glutamine-hydrolysing): AciPR4_2552.

[Menaquinone biosynthesis, modified futalosine pathway (module M00931, partly present)]
Step 1: Chorismate => 3-[(1-Carboxyvinyl)oxy]benzoate. Chorismate <=> 3-[(1-Carboxyvinyl)oxy]benzoate + H2O (R10666, EC 4.2.1.151). Catalysed by chorismate dehydratase: AciPR4_4027.
Step 2: 3-[(1-Carboxyvinyl)oxy]benzoate => 6-Amino-6-deoxyfutalosine. S-Adenosyl-L-methionine + 3-[(1-Carboxyvinyl)oxy]benzoate + H2O <=> 6-Amino-6-deoxyfutalosine + L-Methionine + HCO3- (R10667, EC 2.5.1.120). Catalysed by aminodeoxyfutalosine synthase: AciPR4_4026.
Step 3: 6-Amino-6-deoxyfutalosine => Dehypoxanthine futalosine. Reaction R10668. No gene is listed for this step.
Step 4: Dehypoxanthine futalosine => Cyclic dehypoxanthine futalosine. Dehypoxanthine futalosine + S-Adenosyl-L-methionine <=> Cyclic dehypoxanthine futalosine + 5'-Deoxyadenosine + L-Methionine (R08588, EC 1.21.98.1). Catalysed by cyclic dehypoxanthinyl futalosine synthase: AciPR4_4028.
Step 5: Cyclic dehypoxanthine futalosine => 1,4-Dihydroxy-6-naphthoate. Cyclic dehypoxanthine futalosine <=> 1,4-Dihydroxy-6-naphthoate + Glycerone (R08589, EC 4.1.99.29). Catalysed by 5,8-dihydroxy-2-naphthoate synthase: AciPR4_2025, AciPR4_4029.

[C1-unit interconversion, prokaryotes (module M00140, partly present)]
Step 1: Tetrahydrofolate => 5,10-Methylenetetrahydrofolate. 5,10-Methylenetetrahydrofolate + Glycine + H2O <=> Tetrahydrofolate + L-Serine (R00945, EC 2.1.2.1). Catalysed by glycine hydroxymethyltransferase: AciPR4_4070.
Step 2: 5,10-Methylenetetrahydrofolate <=> 5,10-Methenyltetrahydrofolate. 5,10-Methylenetetrahydrofolate + NADP+ <=> 5,10-Methenyltetrahydrofolate + NADPH (R01220, EC 1.5.1.5). Catalysed by methylenetetrahydrofolate dehydrogenase (NADP+) / methenyltetrahydrofolate cyclohydrolase: AciPR4_0501.
Step 3: 5,10-Methenyltetrahydrofolate <=> 10-Formyltetrahydrofolate. 5,10-Methenyltetrahydrofolate + H2O <=> 10-Formyltetrahydrofolate + H+ (R01655, EC 3.5.4.9). Catalysed by methylenetetrahydrofolate dehydrogenase (NADP+) / methenyltetrahydrofolate cyclohydrolase: AciPR4_0501.
Step 4: 10-Formyltetrahydrofolate => Tetrahydrofolate. Reaction R00943. No gene is listed for this step.

[Further reactions]
  (1R,6R)-6-Hydroxy-2-succinylcyclohexa-2,4-diene-1-carboxylate => 2-Succinylbenzoate. 2-Succinylbenzoate + H2O <=> (1R,6R)-6-Hydroxy-2-succinylcyclohexa-2,4-diene-1-carboxylate (R04031, EC 4.2.1.113). Catalysed by o-succinylbenzoate synthase: AciPR4_1412.
  Demethylmenaquinol => Menaquinol. Demethylmenaquinol + S-Adenosyl-L-methionine <=> Menaquinol + S-Adenosyl-L-homocysteine (R09736, EC 2.1.1.163). Catalysed by demethylmenaquinone methyltransferase / 2-methoxy-6-polyprenyl-1,4-benzoquinol methylase: AciPR4_0606.
  4-Hydroxybenzoate + all-trans-Polyprenyl diphosphate => 4-Hydroxy-3-polyprenylbenzoate. all-trans-Polyprenyl diphosphate + 4-Hydroxybenzoate <=> 4-Hydroxy-3-polyprenylbenzoate + Diphosphate (R05000, EC 2.5.1.39). Catalysed by 4-hydroxybenzoate polyprenyltransferase: AciPR4_1167.
  4-Hydroxy-3-polyprenylbenzoate => 2-Polyprenylphenol. 2-Polyprenylphenol + CO2 <=> 4-Hydroxy-3-polyprenylbenzoate (R04985, EC 4.1.1.98). Catalysed by 4-hydroxy-3-polyprenylbenzoate decarboxylase: AciPR4_0972; flavin prenyltransferase: AciPR4_1779.
  2-Methoxy-6-all-trans-polyprenyl-1,4-benzoquinol => 5-Methoxy-2-methyl-3-(all-trans-polyprenyl)benzene-1,4-diol. S-Adenosyl-L-methionine + 2-Methoxy-6-all-trans-polyprenyl-1,4-benzoquinol <=> S-Adenosyl-L-homocysteine + 5-Methoxy-2-methyl-3-(all-trans-polyprenyl)benzene-1,4-diol (R09737, EC 2.1.1.201). Catalysed by demethylmenaquinone methyltransferase / 2-methoxy-6-polyprenyl-1,4-benzoquinol methylase: AciPR4_0606.
  Cob(II)yrinate a,c diamide => Adenosyl cobyrinate a,c diamide. 2 ATP + 2 Cob(II)yrinate a,c diamide + [Reduced NADPH---hemoprotein reductase] <=> 2 Triphosphate + 2 Adenosyl cobyrinate a,c diamide + [Oxidized NADPH---hemoprotein reductase] (R12184, EC 2.5.1.17). Catalysed by cob(I)alamin adenosyltransferase: AciPR4_4109.
  D-Fructose 6-phosphate => D-Mannose 6-phosphate. D-Mannose 6-phosphate <=> D-Fructose 6-phosphate (R00772, EC 5.3.1.8). Catalysed by mannose-6-phosphate isomerase: AciPR4_2159.
  GDP-mannose <=> GDP-L-galactose (R00889, EC 5.1.3.18). Catalysed by GDP-D-mannose 3', 5'-epimerase: AciPR4_2599.
  6-(Hydroxymethyl)-7,8-dihydropterin => Dihydropteroate. 6-(Hydroxymethyl)-7,8-dihydropterin + 4-Aminobenzoate <=> Dihydropteroate + H2O (R03066, EC 2.5.1.15). Catalysed by dihydropteroate synthase: AciPR4_0284.
  6-Hydroxymethyl-7,8-dihydropterin diphosphate => Dihydropteroate. 6-Hydroxymethyl-7,8-dihydropterin diphosphate + 4-Aminobenzoate <=> Diphosphate + Dihydropteroate (R03067, EC 2.5.1.15). Catalysed by dihydropteroate synthase: AciPR4_0284.
  Dihydropteroate => Dihydrofolate. ATP + Dihydropteroate + L-Glutamate <=> ADP + Orthophosphate + Dihydrofolate (R02237, EC 6.3.2.12, 6.3.2.17). Catalysed by dihydrofolate synthase / folylpolyglutamate synthase: AciPR4_4132.
  2-Oxo-3-hydroxy-4-phosphobutanoate <=> O-Phospho-4-hydroxy-L-threonine. O-Phospho-4-hydroxy-L-threonine + 2-Oxoglutarate <=> 2-Oxo-3-hydroxy-4-phosphobutanoate + L-Glutamate (R05085, EC 2.6.1.52). Catalysed by phosphoserine aminotransferase: AciPR4_0053.
  Dethiobiotin => Biotin. Dethiobiotin + Sulfur donor + 2 S-Adenosyl-L-methionine + 2 e- + 2 H+ <=> Biotin + 2 L-Methionine + 2 5'-Deoxyadenosine (R01078, EC 2.8.1.6). Catalysed by biotin synthase: AciPR4_3606.
  GTP => (8S)-3',8-Cyclo-7,8-dihydroguanosine 5'-triphosphate. GTP + S-Adenosyl-L-methionine + Reduced acceptor <=> (8S)-3',8-Cyclo-7,8-dihydroguanosine 5'-triphosphate + 5'-Deoxyadenosine + L-Methionine + Acceptor (R09394, EC 4.1.99.22). Catalysed by GTP 3',8-cyclase: AciPR4_3291.
  (8S)-3',8-Cyclo-7,8-dihydroguanosine 5'-triphosphate => Precursor Z. (8S)-3',8-Cyclo-7,8-dihydroguanosine 5'-triphosphate + H2O <=> Precursor Z + Diphosphate (R11372, EC 4.6.1.17). Catalysed by cyclic pyranopterin monophosphate synthase: AciPR4_3561.
  Adenylated molybdopterin => Molybdoenzyme molybdenum cofactor. Adenylated molybdopterin + Molybdate <=> Molybdoenzyme molybdenum cofactor + AMP + H2O (R09735, EC 2.10.1.1). Catalysed by molybdopterin molybdotransferase: AciPR4_3562.
  D-Ribose 5-phosphate + D-Glyceraldehyde 3-phosphate + L-Glutamine => Pyridoxal phosphate. D-Ribose 5-phosphate + D-Glyceraldehyde 3-phosphate + L-Glutamine <=> Pyridoxal phosphate + L-Glutamate + 3 H2O + Orthophosphate (R10089, EC 4.3.3.6). Catalysed by pyridoxal 5'-phosphate synthase pdxS subunit: AciPR4_1974; pyridoxal 5'-phosphate synthase pdxT subunit: AciPR4_1975.
  Chorismate => 4-Amino-4-deoxychorismate. Chorismate + L-Glutamine <=> 4-Amino-4-deoxychorismate + L-Glutamate (R01716, EC 2.6.1.85). Catalysed by para-aminobenzoate synthetase component II: AciPR4_1248; para-aminobenzoate synthetase / 4-amino-4-deoxychorismate lyase: AciPR4_1698.
  4-Amino-4-deoxychorismate => 4-Aminobenzoate. 4-Amino-4-deoxychorismate <=> 4-Aminobenzoate + Pyruvate (R05553, EC 4.1.3.38). Catalysed by para-aminobenzoate synthetase / 4-amino-4-deoxychorismate lyase: AciPR4_1698.
  Phylloquinone => Phylloquinol. Phylloquinone + NADH + H+ <=> Phylloquinol + NAD+ (R03816, EC 1.6.5.2). Catalysed by NAD(P)H dehydrogenase (quinone): AciPR4_0017.
  Heme => Heme O. Heme + H2O + trans,trans-Farnesyl diphosphate <=> Heme O + Diphosphate (R07411, EC 2.5.1.141). Catalysed by heme o synthase: AciPR4_0905.
  Heme O => Heme A. Heme O + H2O + 2 Acceptor <=> Heme A + 2 Reduced acceptor (R07412, EC 1.17.99.9). Catalysed by heme a synthase: AciPR4_1340.
  GTP => 7,8-Dihydroneopterin 3'-triphosphate. GTP + H2O <=> 7,8-Dihydroneopterin 3'-triphosphate + Formate (R00424, EC 3.5.4.16). Catalysed by GTP cyclohydrolase IA: AciPR4_1066.
  7,8-Dihydroneopterin 3'-triphosphate => 6-Pyruvoyltetrahydropterin. 7,8-Dihydroneopterin 3'-triphosphate <=> 6-Pyruvoyltetrahydropterin + Triphosphate (R04286, EC 4.2.3.12). Catalysed by 6-pyruvoyltetrahydropterin/6-carboxytetrahydropterin synthase: AciPR4_1064, AciPR4_1065, AciPR4_3574.
  4-Methyl-5-(2-phosphooxyethyl)thiazole + 4-Amino-5-hydroxymethyl-2-methylpyrimidine diphosphate => Thiamin monophosphate. 4-Amino-5-hydroxymethyl-2-methylpyrimidine diphosphate + 4-Methyl-5-(2-phosphooxyethyl)thiazole <=> Diphosphate + Thiamin monophosphate (R03223, EC 2.5.1.3). Catalysed by thiamine-phosphate pyrophosphorylase: AciPR4_2038.
  Menaquinone => Menaquinol. Menaquinone + H+ + NADH <=> Menaquinol + NAD+ (R02964, EC 1.6.5.2). Catalysed by NAD(P)H dehydrogenase (quinone): AciPR4_0017.
  NAD+ => NADP+. ATP + NAD+ <=> ADP + NADP+ (R00104, EC 2.7.1.23). Catalysed by NAD+ kinase: AciPR4_1434.
  Tetrahydrofolate <=> THF-L-glutamate. ATP + Tetrahydrofolate + L-Glutamate <=> ADP + Orthophosphate + THF-L-glutamate (R00942, EC 6.3.2.17). Catalysed by dihydrofolate synthase / folylpolyglutamate synthase: AciPR4_4132.
  4-Amino-5-hydroxymethyl-2-methylpyrimidine => 4-Amino-2-methyl-5-(phosphooxymethyl)pyrimidine. ATP + 4-Amino-5-hydroxymethyl-2-methylpyrimidine <=> ADP + 4-Amino-2-methyl-5-(phosphooxymethyl)pyrimidine (R03471, EC 2.7.1.49). Catalysed by hydroxymethylpyrimidine/phosphomethylpyrimidine kinase: AciPR4_1946.
  Enzyme N6-(dihydrolipoyl)lysine <=> Enzyme N6-(lipoyl)lysine. Enzyme N6-(dihydrolipoyl)lysine + NAD+ <=> Enzyme N6-(lipoyl)lysine + NADH + H+ (R07618, EC 1.8.1.4). Catalysed by dihydrolipoyl dehydrogenase: AciPR4_0011.
  L-Methionine => S-Adenosyl-L-methionine. Orthophosphate + Diphosphate + S-Adenosyl-L-methionine <=> ATP + L-Methionine + H2O (R00177, EC 2.5.1.6). Catalysed by S-adenosylmethionine synthetase: AciPR4_3053.
  Nicotinamide => Nicotinate. Nicotinamide + H2O <=> Nicotinate + Ammonia (R01268, EC 3.5.1.19). Catalysed by nicotinamidase/pyrazinamidase: AciPR4_2970.
  Nicotinate => Nicotinate D-ribonucleotide. Nicotinate D-ribonucleotide + Diphosphate + ADP + Orthophosphate <=> Nicotinate + 5-Phospho-alpha-D-ribose 1-diphosphate + ATP + H2O + H+ (R01724, EC 6.3.4.21). Catalysed by nicotinate phosphoribosyltransferase: AciPR4_0654.
  Cob(I)alamin => Cobamide coenzyme. ATP + Cob(I)alamin <=> Triphosphate + Cobamide coenzyme (R01492, EC 2.5.1.17). Catalysed by cob(I)alamin adenosyltransferase: AciPR4_4109.
  Biopterin => Tetrahydrobiopterin. Tetrahydrobiopterin + 2 NADP+ <=> Biopterin + 2 NADPH + 2 H+ (R01812, EC 1.5.1.33). Catalysed by pteridine reductase: AciPR4_2192.
  L-Cysteine => [Enzyme]-S-sulfanylcysteine. [Enzyme]-cysteine + L-Cysteine <=> [Enzyme]-S-sulfanylcysteine + L-Alanine (R07460, EC 2.8.1.7). Catalysed by cysteine desulfurase: AciPR4_0132, AciPR4_3006.
  Biopterin => 7,8-Dihydrobiopterin. 7,8-Dihydrobiopterin + NADP+ <=> Biopterin + NADPH + H+ (R12644, EC 1.5.1.33). Catalysed by pteridine reductase: AciPR4_2192.
  7,8-Dihydrobiopterin => Tetrahydrobiopterin. Tetrahydrobiopterin + NADP+ <=> 7,8-Dihydrobiopterin + NADPH + H+ (R11765, EC 1.5.1.33). Catalysed by pteridine reductase: AciPR4_2192.
  THF-polyglutamate <=> THF-polyglutamate. ATP + THF-polyglutamate(n) + L-Glutamate <=> ADP + Orthophosphate + THF-polyglutamate(n+1) (R04241, EC 6.3.2.17). Catalysed by dihydrofolate synthase / folylpolyglutamate synthase: AciPR4_4132.

[Other genes on the map]
  AciPR4_4023: 2-amino-4-hydroxy-6-hydroxymethyldihydropteridine pyrophosphokinase [K00950; EC 2.7.6.3]

[Modules complete in this genome]
  Adenine ribonucleotide biosynthesis, IMP => ADP,ATP (M00049)
  Pyrimidine ribonucleotide biosynthesis, UMP => UDP/UTP,CDP/CTP (M00052)
  Pantothenate biosynthesis, valine/L-aspartate => pantothenate (M00119)
  Coenzyme A biosynthesis, pantothenate => CoA (M00120)
  Lipoic acid biosynthesis, plants and bacteria, octanoyl-ACP => dihydrolipoyl-E2/H (M00881)
  Pyridoxal phosphate biosynthesis, R5P + glyceraldehyde-3P + glutamine => pyridoxal-P (M00916)
